Pathway: Streptomycin biosynthesis - Acinetobacter baumannii AB0057
KEGG pathway abn00521
Organism: Acinetobacter baumannii AB0057 (Prokaryotes > Bacteria > other Gammaproteobacteria > Acinetobacter)
Derived from the reference map by orthology, which does not show that the pathway is active here.
Class: Metabolism > Biosynthesis of other secondary metabolites

[Reactions]
- D-Glucose 1-phosphate <=> D-Glucose 6-phosphate (R08639, EC 5.4.2.2). Catalysed by phosphomannomutase / phosphoglucomutase: AB57_0935.
- 1D-myo-Inositol 3-phosphate => myo-Inositol. 1D-myo-Inositol 3-phosphate + H2O <=> myo-Inositol + Orthophosphate (R01187, EC 3.1.3.25). Catalysed by myo-inositol-1(or 4)-monophosphatase: AB57_3557.
